Nucleotide interconversion in Desulfitobacterium hafniense Y51
Subsystem of AGORA2 Desulfitobacterium hafniense Y51, a genome-scale metabolic model of Desulfitobacterium hafniense Y51, version 2.01. It holds 46 reactions and 29 genes.

1. Adenylate Kinase (ADK1), EC 2.7.4.3
   AMP + ATP ⇌ 2 ADP  (cytosol)
   Genes: DSY_RS02680

2. adenylate kinase (Inorganic triphosphate) (ADK2), EC 2.7.4.3
   AMP + triphosphate(5-) ⇌ ADP + Diphosphate  (cytosol)
   Genes: DSY_RS02680

3. Adenylate Cyclase (ADNCYC), EC 4.6.1.1
   ATP → 3,5-cyclic AMP(1-) + Diphosphate  (cytosol)
   Genes: (DSY_RS07560 or DSY_RS02920 or DSY_RS14415 or DSY_RS02345 or DSY_RS02525 or DSY_RS02925) or (DSY_RS07560 or DSY_RS02345 or DSY_RS02525 or DSY_RS02925 or DSY_RS02920 or DSY_RS14415)

4. ADPribose Diphosphatase (ADPRDP), EC 3.6.1.13
   ADPribose + H2O → AMP + 2 H+ + alpha-D-Ribose 5-phosphate  (cytosol)
   Genes: DSY_RS12510 or DSY_RS02360

5. Adenylosuccinate Synthase (ADSS), EC 6.3.4.4
   L-aspartate + GTP + IMP → N6-(1,2-Dicarboxyethyl)-AMP + GDP + 2 H+ + phosphate  (cytosol)
   Genes: DSY_RS26675

6. 3, 5-Bisphosphate Nucleotidase (BPNT), EC 3.1.3.7, 3.1.3.97
   H2O + adenosine 3,5-bismonophosphate(4-) → AMP + phosphate  (cytosol)

7. ATPcytidine 5-Phosphotransferase (CYTDK1), EC 2.7.1.213, 2.7.1.48
   ATP + Cytidine → ADP + CMP + H+  (cytosol)
   Genes: DSY_RS10045

8. cytidine kinase (GTP) (CYTDK2), EC 2.7.1.213, 2.7.1.48
   Cytidine + GTP → CMP + GDP + H+  (cytosol)
   Genes: DSY_RS10045

9. Cytidylate Kinase (CMP) (CYTK1), EC 2.7.4.14, 2.7.4.25
   ATP + CMP ⇌ ADP + CDP  (cytosol)
   Genes: DSY_RS12160

10. Nucleoside-Diphosphate Kinase (ATP:CDP) (NDPK3), EC 2.7.4.6
   ATP + CDP ⇌ ADP + CTP  (cytosol)
   Genes: DSY_RS01100

11. ribonucleoside-triphosphate reductase (CTP) (RNTR3), EC 1.17.4.2
   CTP + Reduced thioredoxin → dCTP + H2O + Oxidized thioredoxin  (cytosol)
   Genes: DSY_RS02195

12. Nucleoside-Diphosphate Kinase (ATP:dCDP) (NDPK7), EC 2.7.4.6
   ATP + dCDP ⇌ ADP + dCTP  (cytosol)
   Genes: DSY_RS01100

13. Cytidylate Kinase (dCMP) (CYTK2), EC 2.7.4.13, 2.7.4.14, 2.7.4.25
   ATP + dCMP ⇌ ADP + dCDP  (cytosol)
   Genes: DSY_RS12160

14. Deoxyguanylate Kinase (dGMP:ATP) (DGK1), EC 2.7.4.12, 2.7.4.13, 2.7.4.8
   ATP + dGMP ⇌ ADP + dGDP  (cytosol)
   Genes: DSY_RS14620

15. Nucleoside-Diphosphate Kinase (ATP:dGDP) (NDPK5), EC 2.7.4.6
   ATP + dGDP ⇌ ADP + dGTP  (cytosol)
   Genes: DSY_RS01100

16. Deoxyuridine Phosphorylase (DURIPP), EC 2.4.2.1, 2.4.2.2, 2.4.2.3, 2.4.2.4
   Deoxyuridine + phosphate ⇌ 2-Deoxy-D-ribose 1-phosphate + uracil  (cytosol)
   Genes: DSY_RS12430 or DSY_RS12425

17. Guanosine ribohydrolase (GNNUC), EC 3.2.2.1
   Guanosine + H2O → Guanine + D-ribose  (cytosol)
   Genes: DSY_RS18785

18. IMP Dehydrogenase (IMPD), EC 1.1.1.205
   H2O + IMP + NAD+ → H+ + NADH + Xanthosine 5-phosphate  (cytosol)
   Genes: DSY_RS10940

19. GMP Synthase (GMPS2), EC 6.3.5.2
   ATP + L-glutamine + H2O + Xanthosine 5-phosphate → AMP + L-glutamate + GMP + 2 H+ + Diphosphate  (cytosol)

20. Guanylate Kinase (GMP:ATP) (GK1), EC 2.7.4.8
   ATP + GMP ⇌ ADP + GDP  (cytosol)
   Genes: DSY_RS14620

21. guanylate kinase (GMPdATP) (GK2), EC 2.7.4.8
   dATP + GMP ⇌ dADP + GDP  (cytosol)
   Genes: DSY_RS14620

22. Nucleoside-Diphosphate Kinase (ATP:dADP) (NDPK8), EC 2.7.4.6
   ATP + dADP ⇌ ADP + dATP  (cytosol)
   Genes: DSY_RS01100

23. ATP:AMP Phosphotransferase Ec:2.7.4.11 (r0345)
   ATP + dAMP(2-) ⇌ ADP + dADP  (cytosol)
   Genes: DSY_RS02680

24. Inosine hydrolase (INSH), EC 3.2.2.8
   H2O + Inosine → Hypoxanthine + D-ribose  (cytosol)
   Genes: DSY_RS18785

25. hypoxanthine dehydrogenase (HXAND), EC 1.17.1.4
   H2O + Hypoxanthine + NAD+ → H+ + NADH + Xanthine  (cytosol)
   Genes: (DSY_RS10530 or DSY_RS04700 or DSY_RS04735) or (DSY_RS04735 or DSY_RS10530 or DSY_RS04695)

26. Purine-Nucleoside Phosphorylase (Xanthosine) (PUNP7), EC 2.4.2.-, 2.4.2.1
   phosphate + xanthosine ⇌ alpha-D-Ribose 1-phosphate + Xanthine  (cytosol)
   Genes: DSY_RS12430

27. Purine-Nucleoside Phosphorylase (Adenosine) (PUNP1), EC 2.4.2.1
   Adenosine + phosphate ⇌ Adenine + alpha-D-Ribose 1-phosphate  (cytosol)
   Genes: DSY_RS12430

28. adenine deaminase (ADD), EC 3.5.4.2
   Adenine + H2O + H+ → Hypoxanthine + Ammonium  (cytosol)
   Genes: DSY_RS19510

29. Nucleoside-Diphosphate Kinase (ATP:GDP) (NDPK1), EC 2.7.4.6
   ATP + GDP ⇌ ADP + GTP  (cytosol)
   Genes: DSY_RS01100

30. Nucleoside-Diphosphate Kinase (ATP:UDP) (NDPK2), EC 2.7.4.6
   ATP + UDP ⇌ ADP + UTP  (cytosol)
   Genes: DSY_RS01100

31. CTP Synthase (NH3) (CTPS1), EC 6.3.4.2
   ATP + Ammonium + UTP → ADP + CTP + 2 H+ + phosphate  (cytosol)
   Genes: DSY_RS26255

32. UTPcytidine 5-phosphotransferase (CYTDK4), EC 2.7.1.48
   Cytidine + UTP → CMP + H+ + UDP  (cytosol)
   Genes: DSY_RS10045

33. ribonucleoside-triphosphate reductase (UTP) (RNTR4), EC 1.17.4.2
   Reduced thioredoxin + UTP → dUTP + H2O + Oxidized thioredoxin  (cytosol)
   Genes: DSY_RS02195

34. Nucleoside-Diphosphate Kinase (ATP:dUDP) (NDPK6), EC 2.7.4.6
   ATP + dUDP ⇌ ADP + dUTP  (cytosol)
   Genes: DSY_RS01100

35. guanosine-3,5-bis(diphosphate) 3-diphosphatase (PPGPPDP), EC 3.1.7.2
   H2O + Guanosine 3,5-bis(diphosphate) → GDP + Diphosphate  (cytosol)
   Genes: DSY_RS03705

36. ribonucleoside-triphosphate reductase (ATP) (RNTR1), EC 1.17.4.2
   ATP + Reduced thioredoxin → dATP + H2O + Oxidized thioredoxin  (cytosol)
   Genes: DSY_RS02195

37. ribonucleoside-triphosphate reductase (GTP) (RNTR2), EC 1.17.4.2
   GTP + Reduced thioredoxin → dGTP + H2O + Oxidized thioredoxin  (cytosol)
   Genes: DSY_RS02195

38. Sulfate Adenylyltransferase (SADT), EC 2.7.7.4
   ATP + H+ + sulfate → 5-adenylyl sulfate(2-) + Diphosphate  (cytosol)
   Genes: DSY_RS15780 or DSY_RS15775

39. Adenylyl-Sulfate Kinase (ADSK), EC 2.7.1.25
   5-adenylyl sulfate(2-) + ATP → ADP + H+ + Phosphoadenosine phosphosulfate  (cytosol)
   Genes: DSY_RS15775

40. thymidylate synthase  (Flavin-dependent, NAD) (TMDSf2), EC 2.1.1.148
   dUMP + FADH2 + 5,10-Methylenetetrahydrofolate → dTMP + FAD + 5,6,7,8-Tetrahydrofolate  (cytosol)

41. DTMP Kinase (DTMPK), EC 2.7.4.12, 2.7.4.13, 2.7.4.9
   ATP + dTMP → ADP + dTDP  (cytosol)
   Genes: DSY_RS09860

42. Nucleoside-Diphosphate Kinase (ATP:dTDP) (NDPK4), EC 2.7.4.6
   ATP + dTDP ⇌ ADP + dTTP  (cytosol)
   Genes: DSY_RS01100

43. uridylate kinase (UMP) (URIDK1), EC 2.7.4.22
   ATP + UMP → ADP + UDP  (cytosol)

44. Xanthosine hydrolase (XTSNH), EC 3.2.2.8
   H2O + xanthosine → D-ribose + Xanthine  (cytosol)
   Genes: DSY_RS18785

45. ITPcytidine 5-phosphotransferase (CYTDK3), EC 2.7.4.14
   Cytidine + ITP(3-) → CMP + H+ + IDP(3-)  (cytosol)
   Genes: DSY_RS12160

46. Nucleoside-Diphosphate Kinase (ATP:IDP) (NDPK9), EC 2.7.4.6
   ATP + IDP(3-) ⇌ ADP + ITP(3-)  (cytosol)
   Genes: DSY_RS01100